filtered-Reactions.tbl (DriesClose/Validation-PaRMMoSaHN): purine deoxyribonucleosides salvage
Organism: an organism or community that the file does not name
5 reactions and 5 genes.

1. ATP:5-hydroxymethyldeoxycytidylate phosphotransferase (rxn00108_c0), EC 2.7.4.13, 2.7.4.12
   ADP + 2'-Deoxy-5-hydroxymethylcytidine-5'-diphosphate <-> H+ + ATP + 5-Hydroxymethyldeoxycytidylate  (cytosol)
   Genes: KDHFCO_11165

2. ATP:dAMP phosphotransferase (rxn01127_c0), EC 2.7.4.3
   H+ + ATP + dAMP <-> ADP + dADP  (cytosol)
   Genes: KDHFCO_11165 or KDHFCO_12245

3. ATP:(d)GMP phosphotransferase (rxn01509_c0), EC 2.7.4.8
   H+ + ATP + dGMP <-> ADP + dGDP  (cytosol)
   Genes: KDHFCO_11165

4. ATP:dTMP phosphotransferase (rxn01513_c0), EC 2.7.4.12, 2.7.4.13, 2.7.4.9
   H+ + ATP + dTMP <-> ADP + dTDP  (cytosol)
   Genes: KDHFCO_02175 or KDHFCO_11165

5. ATP:deoxynucleoside 5'-phosphotransferase (rxn04044_c0), EC 2.7.1.74, 2.7.1.76, 2.7.1.145
   ATP + Deoxynucleoside <-> ADP + Deoxynucleoside 5'-phosphate  (cytosol)
   Genes: KDHFCO_02500 or KDHFCO_06990